Mus musculus (SchroederLabWSU/ecMMU1868-TPS): Transport, endoplasmic reticular (part 1 of 2)
Organism: Mus musculus
367 reactions and 16 genes.

reaction | equation | compartment | EC | gene rule | PMID
12HARACHDtr: Transport of 12 Hydroxy Arachidonic Acid, Endoplasmatic Reticulum, Active Transport | 12 Hydroxy Arachidonic Acid [endoplasmic_reticulum] + ATP [endoplasmic_reticulum] + H2O [endoplasmic_reticulum] → 12 Hydroxy Arachidonic Acid [cytoplasm] + ADP [endoplasmic_reticulum] + H+ [endoplasmic_reticulum] + Orthophosphate [endoplasmic_reticulum] | several | - | - | -
18HARACHDtr: Transport of 18 Hydroxy Arachidonic Acid, Endoplasmatic Reticulum, Active Transport | 18 Hydroxy Arachidonic Acid [endoplasmic_reticulum] + ATP [endoplasmic_reticulum] + H2O [endoplasmic_reticulum] → 18 Hydroxy Arachidonic Acid [cytoplasm] + ADP [endoplasmic_reticulum] + H+ [endoplasmic_reticulum] + Orthophosphate [endoplasmic_reticulum] | several | - | - | -
ANDRSTANDRtr: Transport of 5Alpha-Androstane-3, 17-Dione, Endoplasmatic Reticulum | 5Alpha-Androstane-3,17-Dione [endoplasmic_reticulum] + ATP [cytoplasm] + H2O [cytoplasm] → ADP [cytoplasm] + 5Alpha-Androstane-3,17-Dione [cytoplasm] + H+ [cytoplasm] + Orthophosphate [cytoplasm] | several | - | - | -
ATP1ter: ADP/ATP transporter, endoplasmic reticulum | ADP [endoplasmic_reticulum] + ATP [cytoplasm] → ADP [cytoplasm] + ATP [endoplasmic_reticulum] | several | 2.7.4.6 | - | -
ATP1ter_REV: ADP/ATP transporter, endoplasmic reticulum (reversible) | ADP [cytoplasm] + ATP [endoplasmic_reticulum] → ADP [endoplasmic_reticulum] + ATP [cytoplasm] | several | 2.7.4.6 | - | -
ATP2ter: AMP/ATP transporter, endoplasmic reticulum | AMP [endoplasmic_reticulum] + ATP [cytoplasm] → AMP [cytoplasm] + ATP [endoplasmic_reticulum] | several | - | - | -
ATP2ter_REV: AMP/ATP transporter, endoplasmic reticulum (reversible) | AMP [cytoplasm] + ATP [endoplasmic_reticulum] → AMP [endoplasmic_reticulum] + ATP [cytoplasm] | several | - | - | -
CE7081tr: Transport of 15(R)-HEPE, Endoplasmatic Reticulum, Active Transport | 15R-Hydroxy-5Z,8Z,11Z,13E,17Z-Eicosapentaenoic Acid [endoplasmic_reticulum] + ATP [endoplasmic_reticulum] + H2O [endoplasmic_reticulum] → 15R-Hydroxy-5Z,8Z,11Z,13E,17Z-Eicosapentaenoic Acid [cytoplasm] + ADP [endoplasmic_reticulum] + H+ [endoplasmic_reticulum] + Orthophosphate [endoplasmic_reticulum] | several | - | - | -
CO2ter: CO2 endoplasmic reticular transport via diffusion | CO2 [cytoplasm] → CO2 [endoplasmic_reticulum] | several | - | - | -
CO2ter_REV: CO2 endoplasmic reticular transport via diffusion (reversible) | CO2 [endoplasmic_reticulum] → CO2 [cytoplasm] | several | - | - | -
COAtr: COA transporter, endoplasmic reticulum | CoA [cytoplasm] → CoA [endoplasmic_reticulum] | several | - | - | -
COAtr_REV: COA transporter, endoplasmic reticulum (reversible) | CoA [endoplasmic_reticulum] → CoA [cytoplasm] | several | - | - | -
DAG_HSter: Diacylglycerol ER export | Diglyceride [endoplasmic_reticulum] → Diglyceride [cytoplasm] | several | - | - | -
DHCRMter: Dihydroceramide Transport, Endoplasmatic Reticulum | Dihydroceramide [cytoplasm] → Dihydroceramide [endoplasmic_reticulum] | several | - | - | -
DSMSTEROLtr: Transport of Desmosterol, Endoplasmatic Reticulum, within Lipoproteins | Desmosterol [endoplasmic_reticulum] → Desmosterol [cytoplasm] | several | - | - | -
EANDRSTRNtr: Transport of 16Alpha-Hydroxydehydroepiandrosterone, Endoplasmatic Reticulum | ATP [cytoplasm] + 16Alpha-Hydroxydehydroepiandrosterone [endoplasmic_reticulum] + H2O [cytoplasm] → ADP [cytoplasm] + 16Alpha-Hydroxydehydroepiandrosterone [cytoplasm] + H+ [cytoplasm] + Orthophosphate [cytoplasm] | several | - | - | -
FADH2tru: FADH2 transporter, endoplasmic reticulum | FADH2 [cytoplasm] → FADH2 [endoplasmic_reticulum] | several | - | - | -
FADtru: FAD transporter, endoplasmic reticulum | FAD [endoplasmic_reticulum] → FAD [cytoplasm] | several | - | - | -
GACPAILter: Glucosaminyl-acylphosphatidylinositol ER flippase | Glucosaminyl-Acylphosphatidylinositol [cytoplasm] → Glucosaminyl-Acylphosphatidylinositol [endoplasmic_reticulum] | several | - | - | -
GLCURter: Glucuronate endoplasmic reticular transport | D-Glucuronate [cytoplasm] → D-Glucuronate [endoplasmic_reticulum] | several | - | - | -
GULLACter: Gulonolactone endoplasmic reticular transport | L-Gulono-1,4-Lactone [cytoplasm] → L-Gulono-1,4-Lactone [endoplasmic_reticulum] | several | - | - | -
GULNter: L-gulonate endoplasmic reticular export | L-Gulonate [endoplasmic_reticulum] → L-Gulonate [cytoplasm] | several | - | - | -
H2Oter: H2O endoplasmic reticulum transport | H2O [cytoplasm] → H2O [endoplasmic_reticulum] | several | - | - | -
H2Oter_REV: H2O endoplasmic reticulum transport (reversible) | H2O [endoplasmic_reticulum] → H2O [cytoplasm] | several | - | - | -
HC02020tr: Transport of Cholesterol-Ester-Palm, Endoplasmatic Reticulum, within Lipoproteins | Cholest-5-En-3Beta-Yl Hexadecanoate [endoplasmic_reticulum] → Cholest-5-En-3Beta-Yl Hexadecanoate [cytoplasm] | several | - | - | -
HMR_0966: HMR 0966 | 5-Hydroxyeicosatetraenoate [cytoplasm] → 5-Hydroxyeicosatetraenoate [endoplasmic_reticulum] | several | - | - | -
HMR_7257: HMR 7257 | Dolichyl Phosphate [endoplasmic_reticulum] → Dolichyl Phosphate [cytoplasm] | several | - | - | -
HMR_9625: HMR 9625 | 1,2-Diacylglycerol-Ld-Pe-Pool [endoplasmic_reticulum] → 1,2-Diacylglycerol-Ld-Pe-Pool [cytoplasm] | several | - | - | -
Htr: H transporter, endoplasmic reticulum | H+ [cytoplasm] → H+ [endoplasmic_reticulum] | several | - | - | -
Htr_REV: H transporter, endoplasmic reticulum (reversible) | H+ [endoplasmic_reticulum] → H+ [cytoplasm] | several | - | - | -
LANOSTtr: Transport of Lanosterol, Endoplasmic Reticulum | Lanosterol [endoplasmic_reticulum] → Lanosterol [cytoplasm] | several | - | - | -
NADHtru: NADH transporter, endoplasmic reticulum | NADH [cytoplasm] → NADH [endoplasmic_reticulum] | several | - | - | -
NADPHtru: NADPH transporter, endoplasmic reticulum | NADPH [cytoplasm] → NADPH [endoplasmic_reticulum] | several | - | - | -
NADPtru: NADP transporter, endoplasmic reticulum | NADP+ [endoplasmic_reticulum] → NADP+ [cytoplasm] | several | - | - | -
NADtru: NAD transporter, endoplasmic reticulum | NAD+ [endoplasmic_reticulum] → NAD+ [cytoplasm] | several | - | - | -
NH4tr: Ammonia Er Transport, Diffusion | Ammonium [cytoplasm] → Ammonium [endoplasmic_reticulum] | several | - | - | -
NH4tr_REV: Ammonia Er Transport, Diffusion (reversible) | Ammonium [endoplasmic_reticulum] → Ammonium [cytoplasm] | several | - | - | -
O2ter: O2  transport  endoplasmic reticulum | Oxygen [cytoplasm] → Oxygen [endoplasmic_reticulum] | several | - | - | -
O2ter_REV: O2  transport  endoplasmic reticulum (reversible) | Oxygen [endoplasmic_reticulum] → Oxygen [cytoplasm] | several | - | - | -
PHCRMter: Phytoceramide Transport, Endoplasmatic Reticulum | Phytoceramide [cytoplasm] → Phytoceramide [endoplasmic_reticulum] | several | - | - | -
PHSPHINGStr: Phytosphingosine Transport, from Er to Cytosol (Flippase?) | Phytosphingosine [endoplasmic_reticulum] → Phytosphingosine [cytoplasm] | several | - | - | -
PIter: Phosphate transport, endoplasmic reticulum | Orthophosphate [endoplasmic_reticulum] + 1.37758 prot_Q9Z295 [cytoplasm] → Orthophosphate [cytoplasm] | several | - | Slc37a4 | -
PIter_REV: Phosphate transport, endoplasmic reticulum (reversible) | Orthophosphate [cytoplasm] + 1.37758 prot_Q9Z295 [cytoplasm] → Orthophosphate [endoplasmic_reticulum] | several | - | Slc37a4 | -
PPItr: Diphosphate transporter, endoplasmic reticulum | Diphosphate [cytoplasm] → Diphosphate [endoplasmic_reticulum] | several | - | - | -
PPItr_REV: Diphosphate transporter, endoplasmic reticulum (reversible) | Diphosphate [endoplasmic_reticulum] → Diphosphate [cytoplasm] | several | - | - | -
RETNGLCt2r: Retinoyl glucuronide efflux (13-cis) from ER | 13-Cis-Retinoyl Glucuronide [endoplasmic_reticulum] → 13-Cis-Retinoyl Glucuronide [cytoplasm] | several | - | - | -
RETNGLCt2: Retinoyl glucuronide efflux (13-cis) | 13-Cis-Retinoyl Glucuronide [cytoplasm] → 13-Cis-Retinoyl Glucuronide [extracellular] | several | - | - | -
RETNGLCtr: Retinoyl glucuronide efflux from ER | Retinoyl Glucuronide [endoplasmic_reticulum] → Retinoyl Glucuronide [cytoplasm] | several | - | - | -
RETNtr: Retinoic acid transport in ER | All-Trans-Retinoate [cytoplasm] → All-Trans-Retinoate [endoplasmic_reticulum] | several | - | - | -
RETNtr2: Retinoic acid transport in ER (13-cis) | 13-Cis-Retinoate [cytoplasm] → 13-Cis-Retinoate [endoplasmic_reticulum] | several | - | - | -
SQLter: Squalene endoplamic reticular transport | Squalene [endoplasmic_reticulum] → Squalene [cytoplasm] | several | - | - | -
UDPGALt2r: UDPgalactose Transport, Endoplasmatic Reticulum | Uridine-5'-Diphosphate-D-Galactose [cytoplasm] → Uridine-5'-Diphosphate-D-Galactose [endoplasmic_reticulum] | several | - | - | -
WHARACHDtr: Transport of W-Hydroxyl Arachidonic Acid, Intracellular | ATP [endoplasmic_reticulum] + H2O [endoplasmic_reticulum] + W-Hydroxyl Arachidonic Acid [endoplasmic_reticulum] → ADP [endoplasmic_reticulum] + H+ [endoplasmic_reticulum] + Orthophosphate [endoplasmic_reticulum] + W-Hydroxyl Arachidonic Acid [cytoplasm] | several | - | - | -
XOL24OHtr: Transport of (24S)-24-Hydroxycholesterol, Endoplasmatic Reticulum, within Lipoproteins | (24S)-24-Hydroxycholesterol [endoplasmic_reticulum] → (24S)-24-Hydroxycholesterol [cytoplasm] | several | - | - | -
XOL25OHtr: Transport of 25-Hydroxycholesterol, Endoplasmatic Reticulum, within Lipoproteins | 25-Hydroxycholesterol [endoplasmic_reticulum] → 25-Hydroxycholesterol [cytoplasm] | several | - | - | -
r0826: Transport reaction | Myo-Inositol [cytoplasm] → Myo-Inositol [endoplasmic_reticulum] | several | - | - | -
r0931: Transport reaction | Arachidonate [lysosome] → Arachidonate [endoplasmic_reticulum] | several | - | - | -
ARACHDtr_REV: Intracellular transport (reversible) | Arachidonate [endoplasmic_reticulum] → Arachidonate [cytoplasm] | several | - | - | -
ARACHDtr: Intracellular transport | Arachidonate [cytoplasm] → Arachidonate [endoplasmic_reticulum] | several | - | - | -
r2507_REV: Utilized transport (reversible) | Arachidonate [endoplasmic_reticulum] + L-Carnitine [cytoplasm] → Arachidonate [cytoplasm] + L-Carnitine [endoplasmic_reticulum] | several | - | - | -
r2507: Utilized transport | Arachidonate [cytoplasm] + L-Carnitine [endoplasmic_reticulum] → Arachidonate [endoplasmic_reticulum] + L-Carnitine [cytoplasm] | several | - | - | -
HMR_2817: HMR 2817 | L-Carnitine [cytoplasm] + 3.88875 prot_Q3USA0 [cytoplasm] + O-Octadecanoyl-R-Carnitine [endoplasmic_reticulum] → L-Carnitine [endoplasmic_reticulum] + O-Octadecanoyl-R-Carnitine [cytoplasm] | several | - | Slc22a5 | -
HMR_2817_REV: HMR 2817 (reversible) | L-Carnitine [endoplasmic_reticulum] + 3.88875 prot_Q3USA0 [cytoplasm] + O-Octadecanoyl-R-Carnitine [cytoplasm] → L-Carnitine [cytoplasm] + O-Octadecanoyl-R-Carnitine [endoplasmic_reticulum] | several | - | Slc22a5 | -
HMR_2821: HMR 2821 | L-Carnitine [cytoplasm] + L-Oleoylcarnitine [endoplasmic_reticulum] + 3.88875 prot_Q3USA0 [cytoplasm] → L-Carnitine [endoplasmic_reticulum] + L-Oleoylcarnitine [cytoplasm] | several | - | Slc22a5 | -
HMR_2819_REV: Carnitine O-Acetyltransferase (reversible) | L-Carnitine [endoplasmic_reticulum] + 0.195369 prot_H7BX88 [cytoplasm] + Stearoyl Coenzyme A (N-C18:0 Coenzyme A) [endoplasmic_reticulum] → CoA [endoplasmic_reticulum] + O-Octadecanoyl-R-Carnitine [endoplasmic_reticulum] | several | - | Crat | -
HMR_2819: Carnitine O-Acetyltransferase | CoA [endoplasmic_reticulum] + 0.195369 prot_H7BX88 [cytoplasm] + O-Octadecanoyl-R-Carnitine [endoplasmic_reticulum] → L-Carnitine [endoplasmic_reticulum] + Stearoyl Coenzyme A (N-C18:0 Coenzyme A) [endoplasmic_reticulum] | several | - | Crat | -
HMR_2821_REV: HMR 2821 (reversible) | L-Carnitine [endoplasmic_reticulum] + L-Oleoylcarnitine [cytoplasm] + 3.88875 prot_Q3USA0 [cytoplasm] → L-Carnitine [cytoplasm] + L-Oleoylcarnitine [endoplasmic_reticulum] | several | - | Slc22a5 | -
HMR_2851: HMR 2851 | Docosanoylcarnitine [endoplasmic_reticulum] + L-Carnitine [cytoplasm] + 3.88875 prot_Q3USA0 [cytoplasm] → Docosanoylcarnitine [cytoplasm] + L-Carnitine [endoplasmic_reticulum] | several | - | Slc22a5 | -
HMR_2851_REV: HMR 2851 (reversible) | Docosanoylcarnitine [cytoplasm] + L-Carnitine [endoplasmic_reticulum] + 3.88875 prot_Q3USA0 [cytoplasm] → Docosanoylcarnitine [endoplasmic_reticulum] + L-Carnitine [cytoplasm] | several | - | Slc22a5 | -
HMR_2852: Carnitine O-Acetyltransferase | Docosanoylcarnitine [endoplasmic_reticulum] + CoA [endoplasmic_reticulum] + 0.195369 prot_H7BX88 [cytoplasm] → L-Carnitine [endoplasmic_reticulum] + Docosanoyl Coenzyme A [endoplasmic_reticulum] | several | - | Crat | -
HMR_2827_REV: Carnitine O-Acetyltransferase (reversible) | L-Carnitine [endoplasmic_reticulum] + Octadecenoyl Coenzyme A (N-C18:1 Coenzyme A) [endoplasmic_reticulum] + 0.195369 prot_H7BX88 [cytoplasm] → CoA [endoplasmic_reticulum] + L-Oleoylcarnitine [endoplasmic_reticulum] | several | - | Crat | -
HMR_2827: Carnitine O-Acetyltransferase | CoA [endoplasmic_reticulum] + L-Oleoylcarnitine [endoplasmic_reticulum] + 0.195369 prot_H7BX88 [cytoplasm] → L-Carnitine [endoplasmic_reticulum] + Octadecenoyl Coenzyme A (N-C18:1 Coenzyme A) [endoplasmic_reticulum] | several | - | Crat | -
HMR_2852_REV: Carnitine O-Acetyltransferase (reversible) | L-Carnitine [endoplasmic_reticulum] + Docosanoyl Coenzyme A [endoplasmic_reticulum] + 0.195369 prot_H7BX88 [cytoplasm] → Docosanoylcarnitine [endoplasmic_reticulum] + CoA [endoplasmic_reticulum] | several | - | Crat | -
HMR_2857_REV: HMR 2857 (reversible) | Octadecatrienoylcarnitine [cytoplasm] + L-Carnitine [endoplasmic_reticulum] + 1.14117 prot_Q3USA0 [cytoplasm] → Octadecatrienoylcarnitine [endoplasmic_reticulum] + L-Carnitine [cytoplasm] | several | - | Slc22a5 | -
HMR_2857: HMR 2857 | Octadecatrienoylcarnitine [endoplasmic_reticulum] + L-Carnitine [cytoplasm] + 1.14117 prot_Q3USA0 [cytoplasm] → Octadecatrienoylcarnitine [cytoplasm] + L-Carnitine [endoplasmic_reticulum] | several | - | Slc22a5 | -
HMR_2859_REV: Carnitine O-Acetyltransferase (reversible) | L-Carnitine [endoplasmic_reticulum] + Alpha-Linolenoyl Coenzyme A [endoplasmic_reticulum] + 0.195369 prot_H7BX88 [cytoplasm] → Octadecatrienoylcarnitine [endoplasmic_reticulum] + CoA [endoplasmic_reticulum] | several | - | Crat | -
HMR_2859: Carnitine O-Acetyltransferase | Octadecatrienoylcarnitine [endoplasmic_reticulum] + CoA [endoplasmic_reticulum] + 0.195369 prot_H7BX88 [cytoplasm] → L-Carnitine [endoplasmic_reticulum] + Alpha-Linolenoyl Coenzyme A [endoplasmic_reticulum] | several | - | Crat | -
HMR_2861: HMR 2861 | L-Carnitine [endoplasmic_reticulum] + 3.88875 prot_Q3USA0 [cytoplasm] + 6Z,9Z,12Z,15Z-Octadecatetraenoylcarnitine [cytoplasm] → L-Carnitine [cytoplasm] + 6Z,9Z,12Z,15Z-Octadecatetraenoylcarnitine [endoplasmic_reticulum] | several | - | Slc22a5 | -
HMR_2861_REV: HMR 2861 (reversible) | L-Carnitine [cytoplasm] + 3.88875 prot_Q3USA0 [cytoplasm] + 6Z,9Z,12Z,15Z-Octadecatetraenoylcarnitine [endoplasmic_reticulum] → L-Carnitine [endoplasmic_reticulum] + 6Z,9Z,12Z,15Z-Octadecatetraenoylcarnitine [cytoplasm] | several | - | Slc22a5 | -
HMR_2862: Carnitine O-Acetyltransferase | L-Carnitine [endoplasmic_reticulum] + 0.195369 prot_H7BX88 [cytoplasm] + Stearidonoyl Coenzyme A [endoplasmic_reticulum] → CoA [endoplasmic_reticulum] + 6Z,9Z,12Z,15Z-Octadecatetraenoylcarnitine [endoplasmic_reticulum] | several | - | Crat | -
HMR_2862_REV: Carnitine O-Acetyltransferase (reversible) | CoA [endoplasmic_reticulum] + 0.195369 prot_H7BX88 [cytoplasm] + 6Z,9Z,12Z,15Z-Octadecatetraenoylcarnitine [endoplasmic_reticulum] → L-Carnitine [endoplasmic_reticulum] + Stearidonoyl Coenzyme A [endoplasmic_reticulum] | several | - | Crat | -
HMR_2865: HMR 2865 | L-Carnitine [endoplasmic_reticulum] + 3.88875 prot_Q3USA0 [cytoplasm] + 5Z,8Z,11Z,14Z,17Z-Eicosapentaenoylcarnitine [cytoplasm] → L-Carnitine [cytoplasm] + 5Z,8Z,11Z,14Z,17Z-Eicosapentaenoylcarnitine [endoplasmic_reticulum] | several | - | Slc22a5 | -
HMR_2865_REV: HMR 2865 (reversible) | L-Carnitine [cytoplasm] + 3.88875 prot_Q3USA0 [cytoplasm] + 5Z,8Z,11Z,14Z,17Z-Eicosapentaenoylcarnitine [endoplasmic_reticulum] → L-Carnitine [endoplasmic_reticulum] + 5Z,8Z,11Z,14Z,17Z-Eicosapentaenoylcarnitine [cytoplasm] | several | - | Slc22a5 | -
HMR_2866: Carnitine O-Acetyltransferase | L-Carnitine [endoplasmic_reticulum] + 0.195369 prot_H7BX88 [cytoplasm] + Eicosa-5,8,11,14,17-All-Cis-Pentaenoyl Coenzyme A [endoplasmic_reticulum] → CoA [endoplasmic_reticulum] + 5Z,8Z,11Z,14Z,17Z-Eicosapentaenoylcarnitine [endoplasmic_reticulum] | several | - | Crat | -
HMR_2866_REV: Carnitine O-Acetyltransferase (reversible) | CoA [endoplasmic_reticulum] + 0.195369 prot_H7BX88 [cytoplasm] + 5Z,8Z,11Z,14Z,17Z-Eicosapentaenoylcarnitine [endoplasmic_reticulum] → L-Carnitine [endoplasmic_reticulum] + Eicosa-5,8,11,14,17-All-Cis-Pentaenoyl Coenzyme A [endoplasmic_reticulum] | several | - | Crat | -
HMR_2884_REV: HMR 2884 (reversible) | L-Carnitine [endoplasmic_reticulum] + Gamma-Linolenoylcarnitine [cytoplasm] + 3.88875 prot_Q3USA0 [cytoplasm] → L-Carnitine [cytoplasm] + Gamma-Linolenoylcarnitine [endoplasmic_reticulum] | several | - | Slc22a5 | -
HMR_2884: HMR 2884 | L-Carnitine [cytoplasm] + Gamma-Linolenoylcarnitine [endoplasmic_reticulum] + 3.88875 prot_Q3USA0 [cytoplasm] → L-Carnitine [endoplasmic_reticulum] + Gamma-Linolenoylcarnitine [cytoplasm] | several | - | Slc22a5 | -
HMR_2886_REV: Carnitine O-Acetyltransferase (reversible) | L-Carnitine [endoplasmic_reticulum] + Gamma-Linolenoyl Coenzyme A [endoplasmic_reticulum] + 0.195369 prot_H7BX88 [cytoplasm] → CoA [endoplasmic_reticulum] + Gamma-Linolenoylcarnitine [endoplasmic_reticulum] | several | - | Crat | -
HMR_2886: Carnitine O-Acetyltransferase | CoA [endoplasmic_reticulum] + Gamma-Linolenoylcarnitine [endoplasmic_reticulum] + 0.195369 prot_H7BX88 [cytoplasm] → L-Carnitine [endoplasmic_reticulum] + Gamma-Linolenoyl Coenzyme A [endoplasmic_reticulum] | several | - | Crat | -
HMR_2888_REV: HMR 2888 (reversible) | L-Carnitine [endoplasmic_reticulum] + 8Z,11Z,14Z-Eicosatrienoylcarnitine [cytoplasm] + 3.88875 prot_Q3USA0 [cytoplasm] → L-Carnitine [cytoplasm] + 8Z,11Z,14Z-Eicosatrienoylcarnitine [endoplasmic_reticulum] | several | - | Slc22a5 | -
HMR_2888: HMR 2888 | L-Carnitine [cytoplasm] + 8Z,11Z,14Z-Eicosatrienoylcarnitine [endoplasmic_reticulum] + 3.88875 prot_Q3USA0 [cytoplasm] → L-Carnitine [endoplasmic_reticulum] + 8Z,11Z,14Z-Eicosatrienoylcarnitine [cytoplasm] | several | - | Slc22a5 | -
HMR_2890_REV: Carnitine O-Acetyltransferase (reversible) | L-Carnitine [endoplasmic_reticulum] + Dihomo-Gamma-Linolenyl Coenzyme A [endoplasmic_reticulum] + 0.195369 prot_H7BX88 [cytoplasm] → CoA [endoplasmic_reticulum] + 8Z,11Z,14Z-Eicosatrienoylcarnitine [endoplasmic_reticulum] | several | - | Crat | -
HMR_2890: Carnitine O-Acetyltransferase | CoA [endoplasmic_reticulum] + 8Z,11Z,14Z-Eicosatrienoylcarnitine [endoplasmic_reticulum] + 0.195369 prot_H7BX88 [cytoplasm] → L-Carnitine [endoplasmic_reticulum] + Dihomo-Gamma-Linolenyl Coenzyme A [endoplasmic_reticulum] | several | - | Crat | -
r0002_REV: Active transport (reversible) | L-Carnitine [endoplasmic_reticulum] → L-Carnitine [cytoplasm] | several | - | - | -
r0002: Active transport | L-Carnitine [cytoplasm] → L-Carnitine [endoplasmic_reticulum] | several | - | - | -
r0995_REV: Mitochondrial Carrier (MC) TCDB:2.A.29.8.3 (reversible) | O-Acetylcarnitine [cytoplasm] + L-Carnitine [endoplasmic_reticulum] + 5.04003 prot_Q7TPW6 [cytoplasm] → O-Acetylcarnitine [endoplasmic_reticulum] + L-Carnitine [cytoplasm] | several | - | Slc25a20 | -
r0995: Mitochondrial Carrier (MC) TCDB:2.A.29.8.3 | O-Acetylcarnitine [endoplasmic_reticulum] + L-Carnitine [cytoplasm] + 5.04003 prot_Q7TPW6 [cytoplasm] → O-Acetylcarnitine [cytoplasm] + L-Carnitine [endoplasmic_reticulum] | several | - | Slc25a20 | -
r0998_REV: Facilitated diffusion (reversible) | L-Carnitine [endoplasmic_reticulum] + L-Palmitoylcarnitine [cytoplasm] → L-Carnitine [cytoplasm] + L-Palmitoylcarnitine [endoplasmic_reticulum] | several | - | - | -
r0998: Facilitated diffusion | L-Carnitine [cytoplasm] + L-Palmitoylcarnitine [endoplasmic_reticulum] → L-Carnitine [endoplasmic_reticulum] + L-Palmitoylcarnitine [cytoplasm] | several | - | - | -
r2508: Utilized transport | L-Carnitine [endoplasmic_reticulum] + Hexadecanoate (N-C16:0) [cytoplasm] → L-Carnitine [cytoplasm] + Hexadecanoate (N-C16:0) [endoplasmic_reticulum] | several | - | - | -
r1000: Facilitated diffusion | L-Carnitine [cytoplasm] + Palmitoleoyl-Carnitine [endoplasmic_reticulum] → L-Carnitine [endoplasmic_reticulum] + Palmitoleoyl-Carnitine [cytoplasm] | several | - | - | -
r2509: Utilized transport | L-Carnitine [endoplasmic_reticulum] + Octadecenoate (N-C18:1) [cytoplasm] → L-Carnitine [cytoplasm] + Octadecenoate (N-C18:1) [endoplasmic_reticulum] | several | - | - | -
r1002: Facilitated diffusion | L-Carnitine [cytoplasm] + Linoleyl Carnitine [endoplasmic_reticulum] → L-Carnitine [endoplasmic_reticulum] + Linoleyl Carnitine [cytoplasm] | several | - | - | -
r2510: Utilized transport | L-Carnitine [endoplasmic_reticulum] + Stearidonic Acid C18:4, N-3 [cytoplasm] → L-Carnitine [cytoplasm] + Stearidonic Acid C18:4, N-3 [endoplasmic_reticulum] | several | - | - | -
r2508_REV: Utilized transport (reversible) | L-Carnitine [cytoplasm] + Hexadecanoate (N-C16:0) [endoplasmic_reticulum] → L-Carnitine [endoplasmic_reticulum] + Hexadecanoate (N-C16:0) [cytoplasm] | several | - | - | -
r2511: Utilized transport | L-Carnitine [endoplasmic_reticulum] + Linoleate [cytoplasm] → L-Carnitine [cytoplasm] + Linoleate [endoplasmic_reticulum] | several | - | - | -
r2509_REV: Utilized transport (reversible) | L-Carnitine [cytoplasm] + Octadecenoate (N-C18:1) [endoplasmic_reticulum] → L-Carnitine [endoplasmic_reticulum] + Octadecenoate (N-C18:1) [cytoplasm] | several | - | - | -
r2514: Utilized transport | L-Carnitine [endoplasmic_reticulum] + Hexadecenoate (N-C16:1) [cytoplasm] → L-Carnitine [cytoplasm] + Hexadecenoate (N-C16:1) [endoplasmic_reticulum] | several | - | - | -
r2510_REV: Utilized transport (reversible) | L-Carnitine [cytoplasm] + Stearidonic Acid C18:4, N-3 [endoplasmic_reticulum] → L-Carnitine [endoplasmic_reticulum] + Stearidonic Acid C18:4, N-3 [cytoplasm] | several | - | - | -
r2511_REV: Utilized transport (reversible) | L-Carnitine [cytoplasm] + Linoleate [endoplasmic_reticulum] → L-Carnitine [endoplasmic_reticulum] + Linoleate [cytoplasm] | several | - | - | -
r2512: Utilized transport | L-Carnitine [cytoplasm] + Gamma-Linolenate [endoplasmic_reticulum] → L-Carnitine [endoplasmic_reticulum] + Gamma-Linolenate [cytoplasm] | several | - | - | -
r2513: Utilized transport | L-Carnitine [cytoplasm] + Alpha-Linolenate [endoplasmic_reticulum] → L-Carnitine [endoplasmic_reticulum] + Alpha-Linolenate [cytoplasm] | several | - | - | -
r2514_REV: Utilized transport (reversible) | L-Carnitine [cytoplasm] + Hexadecenoate (N-C16:1) [endoplasmic_reticulum] → L-Carnitine [endoplasmic_reticulum] + Hexadecenoate (N-C16:1) [cytoplasm] | several | - | - | -
r2515: Utilized transport | L-Carnitine [cytoplasm] + Dihomo-Gamma-Linolenate [endoplasmic_reticulum] → L-Carnitine [endoplasmic_reticulum] + Dihomo-Gamma-Linolenate [cytoplasm] | several | - | - | -
OCDEAFABP1tc: Transport of octadecenoyl coA into the enterocytes | 2 Octadecenoate (N-C18:1) [cytoplasm] + 0.515465 prot_P12710 [cytoplasm] → 2 Octadecenoate (N-C18:1) [endoplasmic_reticulum] | several | - | Fabp1 | -
OCDEAFABP1tc_REV: Transport of octadecenoyl coA into the enterocytes (reversible) | 2 Octadecenoate (N-C18:1) [endoplasmic_reticulum] + 0.515465 prot_P12710 [cytoplasm] → 2 Octadecenoate (N-C18:1) [cytoplasm] | several | - | Fabp1 | -
HDCAter: Palmitate ER export | Hexadecanoate (N-C16:0) [endoplasmic_reticulum] → Hexadecanoate (N-C16:0) [cytoplasm] | several | - | - | -
r2538_REV: Utilized transport (reversible) | Dihomo-Gamma-Linolenyl Coenzyme A [endoplasmic_reticulum] → Dihomo-Gamma-Linolenyl Coenzyme A [cytoplasm] | several | - | - | -
r2538: Utilized transport | Dihomo-Gamma-Linolenyl Coenzyme A [cytoplasm] → Dihomo-Gamma-Linolenyl Coenzyme A [endoplasmic_reticulum] | several | - | - | -
r2537_REV: Utilized transport (reversible) | Gamma-Linolenoyl Coenzyme A [endoplasmic_reticulum] → Gamma-Linolenoyl Coenzyme A [cytoplasm] | several | - | - | -
r2537: Utilized transport | Gamma-Linolenoyl Coenzyme A [cytoplasm] → Gamma-Linolenoyl Coenzyme A [endoplasmic_reticulum] | several | - | - | -
r0936: Transport Reaction | Hexadecanoate (N-C16:0) [lysosome] → Hexadecanoate (N-C16:0) [endoplasmic_reticulum] | several | - | - | -
r0968: Postulated transport reaction | N-Acetyl-D-Mannosamine [endoplasmic_reticulum] → N-Acetyl-D-Mannosamine [extracellular] | several | - | - | -
r0983: Solute carrier family 27 (fatty acid transporter), member 5 TCDB:4.C.1.1.5 TCDB:4.C.1.1.8 | 0.607563 prot_Q4LDG0 [cytoplasm] + Stearidonic Acid C18:4, N-3 [lysosome] → Stearidonic Acid C18:4, N-3 [endoplasmic_reticulum] | several | - | Slc27a5 | -
r1011: Transport reaction | 3Alpha,7Alpha-Dihydroxy-5Beta-Cholestanate [cytoplasm] → 3Alpha,7Alpha-Dihydroxy-5Beta-Cholestanate [endoplasmic_reticulum] | several | - | - | -
r1013: Transport reaction | 3Alpha,7Alpha,12Alpha-Trihydroxy-5Beta-Cholestanoate [cytoplasm] → 3Alpha,7Alpha,12Alpha-Trihydroxy-5Beta-Cholestanoate [endoplasmic_reticulum] | several | - | - | -
r1303: Vesicular transport | Hexadecenoate (N-C16:1) [lysosome] → Hexadecenoate (N-C16:1) [endoplasmic_reticulum] | several | - | - | -
r2505: ATP-binding Cassette (ABC) TCDB:3.A.1.208.8 | Sulfotaurolithocholate [cytoplasm] + ATP [cytoplasm] + H2O [cytoplasm] + 2.17491 prot_Q3UDM1 [cytoplasm] → Sulfotaurolithocholate [extracellular] + ADP [cytoplasm] + H+ [cytoplasm] + Orthophosphate [cytoplasm] | several | - | Abcc1 | -
r2506: Utilized transport | Sodium [cytoplasm] + Orthophosphate [cytoplasm] → Sodium [endoplasmic_reticulum] + Orthophosphate [endoplasmic_reticulum] | several | - | - | -
r2506_REV: Utilized transport (reversible) | Sodium [endoplasmic_reticulum] + Orthophosphate [endoplasmic_reticulum] → Sodium [cytoplasm] + Orthophosphate [cytoplasm] | several | - | - | -
r2521: Utilized transport | Orthophosphate [endoplasmic_reticulum] + Diphosphate [cytoplasm] → Orthophosphate [cytoplasm] + Diphosphate [endoplasmic_reticulum] | several | - | - | -
r2521_REV: Utilized transport (reversible) | Orthophosphate [cytoplasm] + Diphosphate [endoplasmic_reticulum] → Orthophosphate [endoplasmic_reticulum] + Diphosphate [cytoplasm] | several | - | - | -
11DOCRTSLtr: 11-deoxycortisol intracellular transport | 11-Deoxycortisol [cytoplasm] → 11-Deoxycortisol [endoplasmic_reticulum] | several | - | - | -
11DOCRTSLtr_REV: 11-deoxycortisol intracellular transport (reversible) | 11-Deoxycortisol [endoplasmic_reticulum] → 11-Deoxycortisol [cytoplasm] | several | - | - | -
11DOCRTSTRNtr: 11-deoxycorticosterone intracellular transport | 11-Deoxycorticosterone [cytoplasm] → 11-Deoxycorticosterone [endoplasmic_reticulum] | several | - | - | -
11DOCRTSTRNtr_REV: 11-deoxycorticosterone intracellular transport (reversible) | 11-Deoxycorticosterone [endoplasmic_reticulum] → 11-Deoxycorticosterone [cytoplasm] | several | - | - | -
5ADTSTSTERONEGLCtr: Glucuronidated compound transport | 5Alpha-Dihydrotestosterone Glucuronide [cytoplasm] → 5Alpha-Dihydrotestosterone Glucuronide [endoplasmic_reticulum] | several | - | - | -
5ADTSTSTERONEGLCtr_REV: Glucuronidated compound transport (reversible) | 5Alpha-Dihydrotestosterone Glucuronide [endoplasmic_reticulum] → 5Alpha-Dihydrotestosterone Glucuronide [cytoplasm] | several | - | - | -
5ADTSTSTERONEtr: 5 alpha dihydrotesterone intracellular transport | 17Beta-Hydroxy-5Alpha-Androstan-3-One [endoplasmic_reticulum] → 17Beta-Hydroxy-5Alpha-Androstan-3-One [cytoplasm] | several | - | - | -
5ADTSTSTERONEtr_REV: 5 alpha dihydrotesterone intracellular transport (reversible) | 17Beta-Hydroxy-5Alpha-Androstan-3-One [cytoplasm] → 17Beta-Hydroxy-5Alpha-Androstan-3-One [endoplasmic_reticulum] | several | - | - | -
6HTSTSTERONEtr: Hydroxylated testosterone transport | 6-Beta-Hydroxy Testosterone [cytoplasm] → 6-Beta-Hydroxy Testosterone [endoplasmic_reticulum] | several | - | - | -
6HTSTSTERONEtr_REV: Hydroxylated testosterone transport (reversible) | 6-Beta-Hydroxy Testosterone [endoplasmic_reticulum] → 6-Beta-Hydroxy Testosterone [cytoplasm] | several | - | - | -
7DHCHSTEROLtr: Cholesterol precursor intracellular transport | Cholesta-5,7-Dien-3Beta-Ol [endoplasmic_reticulum] → Cholesta-5,7-Dien-3Beta-Ol [cytoplasm] | several | - | - | -
7DHCHSTEROLtr_REV: Cholesterol precursor intracellular transport (reversible) | Cholesta-5,7-Dien-3Beta-Ol [cytoplasm] → Cholesta-5,7-Dien-3Beta-Ol [endoplasmic_reticulum] | several | - | - | -
ACALDtr: Acetaldehyde reversible transport (ER) | Acetaldehyde [endoplasmic_reticulum] → Acetaldehyde [cytoplasm] | several | - | - | -
ACALDtr_REV: Acetaldehyde reversible transport (ER) (reversible) | Acetaldehyde [cytoplasm] → Acetaldehyde [endoplasmic_reticulum] | several | - | - | -
ACCOAtr: Acetyl-coa transport | Acetyl Coenzyme A [cytoplasm] + 48.8507 prot_Q3UWI3 [cytoplasm] → Acetyl Coenzyme A [endoplasmic_reticulum] | several | - | Slc33a1 | -
ACCOAtr_REV: Acetyl-coa transport (reversible) | Acetyl Coenzyme A [endoplasmic_reticulum] + 48.8507 prot_Q3UWI3 [cytoplasm] → Acetyl Coenzyme A [cytoplasm] | several | - | Slc33a1 | -
AHANDROSTANGLCtr: Glucuronidated compound transport | 3Alpha-Hydroxy-5Beta-Androstan-17-One 3-Glucosiduronic Acid [cytoplasm] → 3Alpha-Hydroxy-5Beta-Androstan-17-One 3-Glucosiduronic Acid [endoplasmic_reticulum] | several | - | - | -
AHANDROSTANGLCtr_REV: Glucuronidated compound transport (reversible) | 3Alpha-Hydroxy-5Beta-Androstan-17-One 3-Glucosiduronic Acid [endoplasmic_reticulum] → 3Alpha-Hydroxy-5Beta-Androstan-17-One 3-Glucosiduronic Acid [cytoplasm] | several | - | - | -
AHANDROSTANtr: Transport of 3Alpha-Hydroxy-5Beta-Androstan-17-One, Endoplasmatic Reticulum | 3Alpha-Hydroxy-5Beta-Androstan-17-One [endoplasmic_reticulum] + ATP [cytoplasm] + H2O [cytoplasm] → ADP [cytoplasm] + 3Alpha-Hydroxy-5Beta-Androstan-17-One [cytoplasm] + H+ [cytoplasm] + Orthophosphate [cytoplasm] | several | - | - | -
HMR_9177: HMR 9177 | 3Alpha-Hydroxy-5Beta-Androstan-17-One [cytoplasm] → 3Alpha-Hydroxy-5Beta-Androstan-17-One [endoplasmic_reticulum] | several | - | - | -
HMR_9177_REV: HMR 9177 (reversible) | 3Alpha-Hydroxy-5Beta-Androstan-17-One [endoplasmic_reticulum] → 3Alpha-Hydroxy-5Beta-Androstan-17-One [cytoplasm] | several | - | - | -
AHCYStr: S-Adenosyl-L-homocysteine intracellular diffusion | S-Adenosyl-L-Homocysteine [cytoplasm] → S-Adenosyl-L-Homocysteine [endoplasmic_reticulum] | several | - | - | -
AHCYStr_REV: S-Adenosyl-L-homocysteine intracellular diffusion (reversible) | S-Adenosyl-L-Homocysteine [endoplasmic_reticulum] → S-Adenosyl-L-Homocysteine [cytoplasm] | several | - | - | -
AMETr: S-Adenosyl-L-methionine intracellular diffusion | S-Adenosyl-L-Methionine [cytoplasm] → S-Adenosyl-L-Methionine [endoplasmic_reticulum] | several | - | - | -
AMETr_REV: S-Adenosyl-L-methionine intracellular diffusion (reversible) | S-Adenosyl-L-Methionine [endoplasmic_reticulum] → S-Adenosyl-L-Methionine [cytoplasm] | several | - | - | -
ANDRSTRNGLCtr: Glucuronidated compound transport (ER) | Androsterone 3-Glucosiduronic Acid [cytoplasm] → Androsterone 3-Glucosiduronic Acid [endoplasmic_reticulum] | several | - | - | -
ANDRSTRNGLCtr_REV: Glucuronidated compound transport (ER) (reversible) | Androsterone 3-Glucosiduronic Acid [endoplasmic_reticulum] → Androsterone 3-Glucosiduronic Acid [cytoplasm] | several | - | - | -
ANDRSTRNtr: Androsterone intracellular transport | Androsterone [endoplasmic_reticulum] → Androsterone [cytoplasm] | several | - | - | -
ANDRSTRNtr_REV: Androsterone intracellular transport (reversible) | Androsterone [cytoplasm] → Androsterone [endoplasmic_reticulum] | several | - | - | -
BILDGLCURtr: Glucuronidated compound transport | Bis(Beta-Glucosyluronate)Bilirubin [cytoplasm] → Bis(Beta-Glucosyluronate)Bilirubin [endoplasmic_reticulum] | several | - | - | -
BILDGLCURtr_REV: Glucuronidated compound transport (reversible) | Bis(Beta-Glucosyluronate)Bilirubin [endoplasmic_reticulum] → Bis(Beta-Glucosyluronate)Bilirubin [cytoplasm] | several | - | - | -
BILGLCURtr: Glucuronidated compound transport | Mono(Glucosyluronic Acid)Bilirubin [cytoplasm] → Mono(Glucosyluronic Acid)Bilirubin [endoplasmic_reticulum] | several | - | - | -
BILGLCURtr_REV: Glucuronidated compound transport (reversible) | Mono(Glucosyluronic Acid)Bilirubin [endoplasmic_reticulum] → Mono(Glucosyluronic Acid)Bilirubin [cytoplasm] | several | - | - | -
BILIRUBtr: Lipid, flip-flop intracellular transport | Bilirubin [cytoplasm] → Bilirubin [endoplasmic_reticulum] | several | - | - | -
BILIRUBtr_REV: Lipid, flip-flop intracellular transport (reversible) | Bilirubin [endoplasmic_reticulum] → Bilirubin [cytoplasm] | several | - | - | -
r0960: Resistance-Nodulation-Cell Division (RND) TCDB:2.A.65.1.1 | Bilirubin [cytoplasm] + Sodium [cytoplasm] + 0.0697845 prot_G3UXD2 [cytoplasm] → Bilirubin [endoplasmic_reticulum] + Sodium [endoplasmic_reticulum] | several | - | Cp | -
r0960_REV: Resistance-Nodulation-Cell Division (RND) TCDB:2.A.65.1.1 (reversible) | Bilirubin [endoplasmic_reticulum] + Sodium [endoplasmic_reticulum] + 0.0697845 prot_G3UXD2 [cytoplasm] → Bilirubin [cytoplasm] + Sodium [cytoplasm] | several | - | Cp | -
BZtr: Benzene transporter, endoplasmic reticulum | Benzoate [cytoplasm] → Benzoate [endoplasmic_reticulum] | several | - | - | -
BZtr_REV: Benzene transporter, endoplasmic reticulum (reversible) | Benzoate [endoplasmic_reticulum] → Benzoate [cytoplasm] | several | - | - | -
C03990tr: Transport of Lithocholate, Intracellular | Lithocholate [endoplasmic_reticulum] → Lithocholate [cytoplasm] | several | - | - | -